AGORA2 Klebsiella pneumoniae subsp pneumoniae KPNIH11: Phenylpropanoid biosynthesis
Organism: Klebsiella pneumoniae subsp pneumoniae KPNIH11
4 reactions and 2 genes.
Reactions are grouped by the subsystem they have in other AGORA2 strains.

- Coniferaldehyde + H2O + NADP+ <=> Ferulate + 2 H+ + NADPH in the cytoplasm. Coniferyl aldehyde:NADP oxidoreductase, encoded by WP_002910404.1 or KPNIH11_RS14825.
- Coniferaldehyde + H2O + NAD+ <=> Ferulate + 2 H+ + NADH in the cytoplasm. Coniferyl aldehyde:NAD oxidoreductase, encoded by WP_002910404.1 or KPNIH11_RS14825.
- H2O + NADP+ + Sinapaldehyde <=> 2 H+ + NADPH + Sinapate in the cytoplasm. sinapoyl aldehyde:NADP oxidoreductase, encoded by KPNIH11_RS14825 or WP_002910404.1.
- H2O + NAD+ + Sinapaldehyde <=> 2 H+ + NADH + Sinapate in the cytoplasm. sinapoyl aldehyde:NAD oxidoreductase, encoded by KPNIH11_RS14825 or WP_002910404.1.